Vitamin B12 metabolism in Vibrio mimicus VM223
Subsystem of AGORA2 Vibrio mimicus VM223, a genome-scale metabolic model of Vibrio mimicus VM223, version 2.01. It holds 16 reactions and 17 genes.

reaction | equation | compartment | EC | gene rule | PMID
Cobinamide adenyltransferase | ATP + Cobinamide + proton <=> Adenosyl cobinamide + triphosphate(5-) | cytosol | 2.5.1.17 | VMA_RS11395 | -
Adenosyl cobinamide kinase | Adenosyl cobinamide + ATP => Adenosyl cobinamide phosphate + ADP + proton | cytosol | 2.7.1.156 | VMA_RS12670 | -
Adenosyl cobinamide phosphate guanyltransferase | Adenosyl cobinamide phosphate + GTP + proton => Adenosine-GDP-cobinamide + Diphosphate | cytosol | 2.7.1.156 | 675820.3.2454_35.peg | -
Adenosylcobalamin 5-phosphate synthase | Adenosine-GDP-cobinamide + N1-(alpha-D-ribosyl)-5,6-dimethylbenzimidazole => Adenosylcobalamin + GMP + proton | cytosol | 3.1.3.73 | 675820.3.2453_37.peg | -
Adenosyl cobinamide kinase (GTP) | Adenosyl cobinamide + GTP => Adenosyl cobinamide phosphate + GDP + proton | cytosol | 2.7.1.156 | VMA_RS12670 | -
Oxygen Independent coproporphyrinogen-III oxidase | 2 S-Adenosyl-L-methionine + Coproporphyrinogen III => 2 Carbon dioxide + 2 5-Deoxyadenosine + 2 L-methionine + Protoporphyrinogen IX | cytosol | 1.3.99.22 | VMA_RS01055 | -
protoporphyrinogen oxidase (anaerobic) | 3 Fumarate + Protoporphyrinogen IX => Protoporphyrin + 3 Succinate | cytosol | 1.3.3.4 | VMA_RS20160 | -
cob(I)yrinic acid a,c-diamide adenosyltransferase | ATP + Cob(I)yrinate a,c diamide + proton => Adenosyl cobyrinate diamide + triphosphate(5-) | cytosol | 2.5.1.17 | 675820.3.1565_29.peg or 675820.3.2208_29.peg | -
adenosylcobyric acid synthase (glutamine-hydrolysing) | Adenosyl cobyrinate diamide + 4 ATP + 4 L-glutamine + 4 Water => adenosyl-cobyric acid + 4 ADP + 4 L-glutamate + 4 proton + 4 hydrogenphosphate | cytosol | 6.3.5.10 | 675820.3.1784.peg | -
adenosylcobinamide-phosphate synthase | adenosyl-cobyric acid + 1-Aminopropan-2-ol + ATP => Adenosyl cobinamide + ADP + proton + hydrogenphosphate | cytosol | 6.3.1.10 | 675820.3.3052.peg | -
adenosylcobinamide-phosphate synthase | adenosyl-cobyric acid + D-1-Aminopropan-2-ol O-phosphate + ATP => Adenosyl cobinamide phosphate + ADP + proton + hydrogenphosphate | cytosol | 6.3.1.10 | 675820.3.3552_33.peg | -
alpha-ribazole 5-phosphate phosphatase | N1-(5-Phospho-alpha-D-ribosyl)-5,6-dimethylbenzimidazole + Water => hydrogenphosphate + N1-(alpha-D-ribosyl)-5,6-dimethylbenzimidazole | cytosol | 3.1.3.- | WP_000628809.1 or VMA_RS12675 | -
S adenosyl L methionine uroporphyrinogen III C methyltransferase | S-Adenosyl-L-methionine + Uroporphyrinogen III <=> S-Adenosyl-L-homocysteine + proton + Precorrin 1 | cytosol | - | VMA_RS19190 | -
S adenosyl L methionine precorrin 1 C methyltransferase | S-Adenosyl-L-methionine + Precorrin 1 <=> S-Adenosyl-L-homocysteine + dihydrosirohydrochlorin | cytosol | - | VMA_RS19190 | -
sirohydrochlorin dehydrogenase (NAD) | dihydrosirohydrochlorin + Nicotinamide adenine dinucleotide => proton + Nicotinamide adenine dinucleotide - reduced + sirohydrochlorin | cytosol | 1.3.1.76, 2.1.1.107 | 675820.3.2580_1.peg or 675820.3.3727_2.peg | -
sirohydrochlorin ferrochelatase | Fe2+ + sirohydrochlorin => 3 proton + Siroheme | cytosol | 2.1.1.107, 1.3.1.76, 4.99.1.4 | VMA_RS13295 | -